One subsystem of KEGGModel (opencobra/cobratoolbox), a genome-scale metabolic model of an organism or community that the file does not name: 48 reactions.
The model file names no subsystems; reactions are grouped by the subsystem or pathway that their identifiers have in BiGG, VMH, KEGG or MetaCyc, so a group may be only a fragment of its pathway.

1. Benzyl alcohol:NAD+ oxidoreductase
   NAD+ + Phenylcarbinol <-> H+ + NADH + Benzaldehyde  (cytosol)

2. Benzaldehyde:NAD+ oxidoreductase
   H2O + NAD+ + Benzaldehyde <-> H+ + NADH + Benzoate  (cytosol)

3. Benzyl alcohol:NAD+ oxidoreductase
   NAD+ + Phenylcarbinol <-> H+ + NADH + Benzaldehyde  (cytosol)

4. Benzaldehyde:NAD+ oxidoreductase
   H2O + NAD+ + Benzaldehyde <-> H+ + NADH + Benzoate  (cytosol)

5. benzaldehyde:NADP+ oxidoreductase
   H2O + Benzaldehyde + NADP+ <-> H+ + NADPH + Benzoate  (cytosol)

6. toluene, ferredoxin:oxygen oxidoreductase
   H2O + Oxidizedferredoxin + Phenylcarbinol <-> Reducedferredoxin + O2 + Toluol  (cytosol)

7. 4-cresol:acceptor oxidoreductase (methyl-hydroxylating)
   H2O + 4 Oxidizedferredoxin + P-Cresol <-> 4 Reducedferredoxin + p-Hydroxybenzaldehyde  (cytosol)

8. 4-hydroxybenzaldehyde:NAD+ oxidoreductase
   H2O + NAD+ + p-Hydroxybenzaldehyde <-> H+ + NADH + 4hbz  (cytosol)

9. 4-Hydroxybenzaldehyde:NADP+ oxidoreductase
   H2O + NADP+ + p-Hydroxybenzaldehyde <-> H+ + NADPH + 4hbz  (cytosol)

10. toluene,NADH:oxygen oxidoreductase (1,2-hydroxylating)
   O2 + H+ + NADH + Toluol <-> NAD+ + Toluene-cis-dihydrodiol  (cytosol)

11. Toluene-cis-1,2-dihydrodiol:NAD+ oxidoreductase
   NAD+ + Toluene-cis-dihydrodiol <-> H+ + NADH + 3-Methylcatechol  (cytosol)

12. 3-Cresol,NADPH:oxogen oxidoreductase (2-hydroxylating)
   O2 + H+ + NADPH + m-Cresol <-> H2O + NADP+ + 3-Methylcatechol  (cytosol)

13. o-Cresol,NADPH:oxogen oxidoreductase (2-hydroxylating)
   O2 + H+ + NADPH + o-Cresol <-> H2O + NADP+ + 3-Methylcatechol  (cytosol)

14. Toluene,NADPH:oxogen oxidoreductase (2-hydroxylating)
   O2 + H+ + NADPH + Toluol <-> H2O + NADP+ + o-Cresol  (cytosol)

15. Toluene,NADPH:oxogen oxidoreductase (2-hydroxylating)
   O2 + H+ + NADPH + Toluol <-> H2O + NADP+ + m-Cresol  (cytosol)

16. rxn07480
   O2 + H+ + NADH + m-Cresol <-> H2O + NAD+ + 3-Hydroxybenzyl alcohol  (cytosol)

17. 3-Hydroxybenzyl-alcohol:NADP+ oxidoreductase
   NADP+ + 3-Hydroxybenzyl alcohol <-> H+ + NADPH + 3-Hydroxybenzaldehyde  (cytosol)

18. 3-hydroxybenzaldehyde:NADP+ oxidoreductase
   H2O + NADP+ + 3-Hydroxybenzaldehyde <-> H+ + NADPH + 3-Hydroxybenzoate  (cytosol)

19. 3-hydroxybenzaldehyde:NAD+ oxidoreductase
   H2O + NAD+ + 3-Hydroxybenzaldehyde <-> H+ + NADH + 3-Hydroxybenzoate  (cytosol)

20. Benzylsuccinate fumarate-lyase
   fum + Toluol <-> Benzylsuccinate  (cytosol)

21. rxn03868
   Succinyl-CoA + Benzylsuccinate <-> succ + Benzylsuccinyl-CoA  (cytosol)

22. (R)-benzylsuccinyl-CoA:(acceptor) oxidoreductase
   2 Electron-transferring flavoprotein + Benzylsuccinyl-CoA <-> 2 Reduced electron-transferring flavoprotein + E-Phenylitaconyl-CoA  (cytosol)

23. rxn03878
   H2O + E-Phenylitaconyl-CoA <-> (Hydroxymethylphenyl)succinyl-CoA  (cytosol)

24. (3S)-3-Hydroxyacyl-CoA:NAD+ oxidoreductase
   NAD+ + (Hydroxymethylphenyl)succinyl-CoA <-> H+ + NADH + Benzoylsuccinyl-CoA  (cytosol)

25. rxn03867
   CoA + Benzoylsuccinyl-CoA <-> Succinyl-CoA + Benzoyl-CoA  (cytosol)

26. rxn03937
   Toluol <-> P-Cresol  (cytosol)

27. rxn07478
   O2 + Tosylate <-> so4 + P-Cresol  (cytosol)

28. 4-Carboxymethyl-4-methylbut-2-en-1,4-olide methylmutase
   4-Methylmuconolactone <-> 3-Methylmuconolactone  (cytosol)

29. 3-methyl-5-oxo-2,5-dihydrofuran-2-acetate delta3-delat2-isomerase
   3-Methylmuconolactone <-> 4-Methyl-3-oxoadipate-enol-lactone  (cytosol)

30. R09226
   H2O + 4-Methyl-3-oxoadipate-enol-lactone <-> 4-Methyl-3-oxoadipate  (cytosol)

31. muconate cycloisomerase
   3-Methyl-cis,cis-muconate <-> 3-Methylmuconolactone  (cytosol)

32. rxn03593
   O2 + H+ + NADH + Tosylate <-> H2O + NAD+ + 4-Sulfobenzyl alcohol  (cytosol)

33. 4-(hydroxymethyl)benzenesulfonate:NAD+ oxidoreductase
   NAD+ + 4-Sulfobenzyl alcohol <-> H+ + NADH + 4-Sulfobenzaldehyde  (cytosol)

34. 4-formylbenzenesulfonate:NAD+ oxidoreductase
   H2O + NAD+ + 4-Sulfobenzaldehyde <-> H+ + NADH + 4-Sulfobenzoate  (cytosol)

35. 4-sulfobenzoate,NADH:oxygen oxidoreductase (3,4-hydroxylating,
   O2 + H+ + NADH + 4-Sulfobenzoate <-> NAD+ + so3 + Protocatechuate  (cytosol)

36. rxn03606
   O2 + H+ + NADH + Tosylate <-> NAD+ + so3 + 4-Methylcatechol  (cytosol)

37. 4-Methylcatechol:oxygen 1,2-oxidoreductase(decyclizing)
   O2 + 4-Methylcatechol <-> 3-Methyl-cis,cis-muconate  (cytosol)

38. 4-Methylmuconolactone lyase (decyclizing)
   4-Methylmuconolactone <-> 3-Methyl-cis,cis-muconate  (cytosol)

39. R09201
   O2 + H+ + NADH + 2,4-Dichlorotoluene <-> NAD+ + 4,6-Dichloro-3-methyl-cis-1,2-dihydroxycyclohexa-3,5-diene  (cytosol)

40. R09213
   NAD+ + 4,6-Dichloro-3-methyl-cis-1,2-dihydroxycyclohexa-3,5-diene <-> H+ + NADH + 4,6-Dichloro-3-methylcatechol  (cytosol)

41. 4,6-dichloro-3-methylcatechol dioxygenase
   O2 + 4,6-Dichloro-3-methylcatechol <-> 3,5-Dichloro-2-methylmuconate  (cytosol)

42. RXN-10099
   3,5-Dichloro-2-methylmuconate <-> 3,5-Dichloro-2-methylmuconolactone  (cytosol)

43. RXN-10101
   3,5-Dichloro-2-methylmuconolactone <-> Cl- + 3-Chloro-2-methyldienelactone  (cytosol)

44. RXN-10100
   3,5-Dichloro-2-methylmuconate <-> Cl- + 2-Chloro-5-methyl-cis-dienelactone  (cytosol)

45. maleylacetate reductase
   H+ + NADH + 2-Chloro-5-methylmaleylacetate <-> NAD+ + Cl- + 5-Methylmaleylacetate  (cytosol)

46. maleylacetate reductase
   H+ + NADH + 5-Methylmaleylacetate <-> NAD+ + 2-Methyl-3-oxoadipate  (cytosol)

47. RXN-10106
   H2O + 2-Chloro-5-methyl-cis-dienelactone <-> 2-Chloro-5-methylmaleylacetate  (cytosol)

48. RXN-10107
   H2O + 3-Chloro-2-methyldienelactone <-> 3-Chloro-2-methylmaleylacetate  (cytosol)

Subsystem: Toluene degradation